# Thiamine metabolism - Mycobacterium intracellulare subsp. chimaera
KEGG pathway mchi00730
Organism: Mycobacterium intracellulare subsp. chimaera (Prokaryotes > Bacteria > Actinomycetota > Mycobacterium)
The steps and any description are KEGG's general ones. This genome's genes are matched to them by orthology.
Class: Metabolism > Metabolism of cofactors and vitamins

[Thiamine biosynthesis, prokaryotes, AIR (+ DXP/glycine) => TMP/TPP (module M00895, partly present)]
1) Sulfur-carrier protein => Adenylyl-[sulfur-carrier protein]. Reaction R07459. No gene is listed for this step.
2) Adenylyl-[sulfur-carrier protein] => Thiocarboxy-[sulfur-carrier protein]. Reaction R07461. No gene is listed for this step.
3) New starting compound: Glycine => Iminoglycine. Glycine + Oxygen <=> Iminoglycine + Hydrogen peroxide (R07463, EC 1.4.3.19). Catalysed by glycine oxidase: AN480_24270.
4) 1-Deoxy-D-xylulose 5-phosphate + Iminoglycine + Thiocarboxy-[sulfur-carrier protein] => 2-[(2R,5Z)-2-Carboxy-4-methylthiazol-5(2H)-ylidene]ethyl phosphate. 1-Deoxy-D-xylulose 5-phosphate + Iminoglycine + Thiocarboxy-[sulfur-carrier protein] <=> 2-[(2R,5Z)-2-Carboxy-4-methylthiazol-5(2H)-ylidene]ethyl phosphate + Sulfur-carrier protein + 2 H2O (R10247, EC 2.8.1.10). Catalysed by thiazole synthase: thiG (AN480_24260).
5) 2-[(2R,5Z)-2-Carboxy-4-methylthiazol-5(2H)-ylidene]ethyl phosphate => 2-(2-Carboxy-4-methylthiazol-5-yl)ethyl phosphate. Reaction R09977. No gene is listed for this step.
6) New starting compound: Aminoimidazole ribotide => 4-Amino-2-methyl-5-(phosphooxymethyl)pyrimidine. Aminoimidazole ribotide + S-Adenosyl-L-methionine <=> 4-Amino-2-methyl-5-(phosphooxymethyl)pyrimidine + 5'-Deoxyadenosine + L-Methionine + Formate + CO (R03472, EC 4.1.99.17). Catalysed by phosphomethylpyrimidine synthase: AN480_24160.
7) 4-Amino-2-methyl-5-(phosphooxymethyl)pyrimidine => 4-Amino-5-hydroxymethyl-2-methylpyrimidine diphosphate. ATP + 4-Amino-2-methyl-5-(phosphooxymethyl)pyrimidine <=> ADP + 4-Amino-5-hydroxymethyl-2-methylpyrimidine diphosphate (R04509, EC 2.7.4.7). Catalysed by hydroxymethylpyrimidine/phosphomethylpyrimidine kinase: AN480_24165.
8) 4-Amino-5-hydroxymethyl-2-methylpyrimidine diphosphate + 2-(2-Carboxy-4-methylthiazol-5-yl)ethyl phosphate => Thiamin monophosphate. 4-Amino-5-hydroxymethyl-2-methylpyrimidine diphosphate + 2-(2-Carboxy-4-methylthiazol-5-yl)ethyl phosphate <=> Thiamin monophosphate + Diphosphate + CO2 (R10712, EC 2.5.1.3). Catalysed by thiamine-phosphate pyrophosphorylase: AN480_24275.
9) Thiamin monophosphate => Thiamin diphosphate. ATP + Thiamin monophosphate <=> ADP + Thiamin diphosphate (R00617, EC 2.7.4.16). Catalysed by thiamine-monophosphate kinase: AN480_19280.

[Thiamine salvage pathway, HMP/HET => TMP (module M00899, partly present)]
1) 5-(2-Hydroxyethyl)-4-methylthiazole => 4-Methyl-5-(2-phosphooxyethyl)thiazole. Reaction R04448. No gene is listed for this step.
2) New starting compound: 4-Amino-5-hydroxymethyl-2-methylpyrimidine => 4-Amino-2-methyl-5-(phosphooxymethyl)pyrimidine. ATP + 4-Amino-5-hydroxymethyl-2-methylpyrimidine <=> ADP + 4-Amino-2-methyl-5-(phosphooxymethyl)pyrimidine (R03471, EC 2.7.1.49). Catalysed by hydroxymethylpyrimidine/phosphomethylpyrimidine kinase: AN480_24165.
3) 4-Amino-2-methyl-5-(phosphooxymethyl)pyrimidine => 4-Amino-5-hydroxymethyl-2-methylpyrimidine diphosphate. Reaction R04509 (AN480_24165), as in step 7 of module M00895.
4) 4-Amino-5-hydroxymethyl-2-methylpyrimidine diphosphate + 4-Methyl-5-(2-phosphooxyethyl)thiazole => Thiamin monophosphate. 4-Amino-5-hydroxymethyl-2-methylpyrimidine diphosphate + 4-Methyl-5-(2-phosphooxyethyl)thiazole <=> Diphosphate + Thiamin monophosphate (R03223, EC 2.5.1.3). Catalysed by thiamine-phosphate pyrophosphorylase: AN480_24275.

[Further reactions]
* Thiamin monophosphate => Thiamine. Thiamin monophosphate + H2O <=> Thiamine + Orthophosphate (R02135, EC 3.1.3.100). Catalysed by ribosome biogenesis GTPase / thiamine phosphate phosphatase: AN480_21275.
* Thiamin diphosphate => Thiamin monophosphate. Thiamin diphosphate + H2O <=> Thiamin monophosphate + Orthophosphate (R00615, EC 3.6.1.-). Catalysed by ribosome biogenesis GTPase / thiamine phosphate phosphatase: AN480_21275.
* Thiamin diphosphate => Thiamin triphosphate. Thiamin diphosphate + ADP <=> Thiamin triphosphate + AMP (R11319, EC 2.7.4.3). Catalysed by adenylate kinase: AN480_22545.
* D-Glyceraldehyde 3-phosphate + Pyruvate => 1-Deoxy-D-xylulose 5-phosphate. Pyruvate + D-Glyceraldehyde 3-phosphate <=> 1-Deoxy-D-xylulose 5-phosphate + CO2 (R05636, EC 2.2.1.7). Catalysed by 1-deoxy-D-xylulose-5-phosphate synthase: AN480_18055.
* [Enzyme]-cysteine + L-Cysteine => [Enzyme]-S-sulfanylcysteine. [Enzyme]-cysteine + L-Cysteine <=> [Enzyme]-S-sulfanylcysteine + L-Alanine (R07460, EC 2.8.1.7). Catalysed by cysteine desulfurase: AN480_29400.
